AGORA2 Streptococcus agalactiae CCUG 49086: Cell wall biosynthesis
Organism: Streptococcus agalactiae CCUG 49086
60 reactions and 34 genes.

1. R07384 (CDPEAS)
   CMP + 2 H+ + Plasmenylethanolamine ⇌ 1-Alkenyl-2-acylglycerol + CDP-ethanolamine(1-)  (cytosol)
   Genes: WP_000480024.1 or SAG0078_RS113245

2. CDP-glycerol polyglycerophosphate glycerophosphotransferase (CDPGLYCGPT)
   N-Acetyl-beta-D-mannosaminyl-1,4-N-acetyl-D- glucosaminyldiphosphoundecaprenol + 45 CDPglycerol ⇌ 45 CMP + 45 H+ + Prenol-45n teichoic acid  (cytosol)

3. D-alanine-polyphosphoribitol ligase (ALAPGPL)
   45 D-alanine + 45 ATP + Prenol-45n teichoic acid → 45 AMP + 45 H2O + 45 Diphosphate + Prenol-45n teichoic acid-alanine substituted  (cytosol)
   Genes: (dltC or SAG0078_RS113765) and SAG0078_RS113755 and SAG0078_RS113770 and SAG0078_RS113760

4. Teichoic acid D-alanine substituted export (TECAAE)
   Peptidoglycan polymer (n-1 subunits) + Prenol-45n teichoic acid-alanine substituted ⇌ glycerol teichoic acid (n=45), linked, D-ala substituted + Undecaprenyl phosphate  (cytosol)

5. UDP-N-acetylglucosamine:undecaprenylphosphate N-acetylglucosamine -1-phosphate transferase (ACGAMT), EC 2.7.8.33
   UDP-N-acetyl-alpha-D-glucosamine(2-) + Undecaprenyl phosphate → UMP + Undecaprenyl diphospho N-acetyl-glucosamine  (cytosol)
   Genes: SAG0078_RS120975

6. Minor teichoic acid synthesis (n=30) (TECA4S)
   H2O + 30 UDP-N-acetyl-D-galactosamine(2-) + 30 UDPglucose ⇌ minor teichoic acid (acetylgalactosamine glucose phosphate, n=30) + 30 UDP + 30 UMP  (cytosol)

7. phospho-N-acetylmuramoyl-pentapeptide-transferase (gamma-glutamate) (PAPPT2), EC 2.7.8.13
   UDP-N-acetylmuramoyl-L-alanyl-gamma-D-glutamyl-L-lysyl-D-alanyl-D-alanine + Undecaprenyl phosphate → Undecaprenyl-diphospho-N-acetylmuramoyl-L-alanyl-gamma-D-glutamyl-L-lysyl-D-alanyl-D-alanine + UMP  (cytosol)
   Genes: WP_000480024.1 or SAG0078_RS113245

8. UDP-N-acetylglucosamine-N-acetylmuramyl-(pentapeptide)pyrophosphoryl-undecaprenol N-acetylglucosamine transferase (UAGPT2), EC 2.4.1.227
   Undecaprenyl-diphospho-N-acetylmuramoyl-L-alanyl-gamma-D-glutamyl-L-lysyl-D-alanyl-D-alanine + UDP-N-acetyl-alpha-D-glucosamine(2-) → H+ + Undecaprenyl-diphospho-N-acetylmuramoyl-(N-acetylglucosamine)-L-alanyl-gamma-D-glutamyl-L-lysyl-D-alanyl-D-alanine + UDP  (cytosol)
   Genes: SAG0078_RS119080 or QOR44_RS02635

9. glutamine synthetase (uaaGgla) (GLNSP2), EC 6.3.1.2
   ATP + Ammonium + Undecaprenyl-diphospho-N-acetylmuramoyl-(N-acetylglucosamine)-L-alanyl-gamma-D-glutamyl-L-lysyl-D-alanyl-D-alanine → ADP + H+ + phosphate + Undecaprenyl-diphospho-N-acetylmuramoyl-(N-acetylglucosamine)-L-alanyl-D-isoglutaminyl-L-lysyl-D-alanyl-D-alanine  (cytosol)
   Genes: SAG0078_RS113885

10. phospho-N-acetylmuramoyl-pentapeptide-transferase (meso-2,6-diaminopimelate) (PAPPT3), EC 2.7.8.13
   Undecaprenyl phosphate + UDP-N-acetylmuramoyl-L-alanyl-D-glutamyl-meso-2,6-diaminopimeloyl-D-alanyl-D-alanine → Undecaprenyl-diphospho-N-acetylmuramoyl-L-alanyl-D-glutamyl-meso-2,6-diaminopimeloyl-D-alanyl-D-alanine + UMP  (cytosol)
   Genes: WP_000480024.1 or SAG0078_RS113245

11. UDP-N-acetylglucosamine-N-acetylmuramyl-(pentapeptide)pyrophosphoryl-undecaprenol N-acetylglucosamine transferase (UAGPT3), EC 2.4.1.227
   UDP-N-acetyl-alpha-D-glucosamine(2-) + Undecaprenyl-diphospho-N-acetylmuramoyl-L-alanyl-D-glutamyl-meso-2,6-diaminopimeloyl-D-alanyl-D-alanine → H+ + Undecaprenyl-diphospho-N-acetylmuramoyl-(N-acetylglucosamine)-L-ala-D-glu-meso-2,6-diaminopimeloyl-D-ala-D-ala + UDP  (cytosol)
   Genes: SAG0078_RS119080 or QOR44_RS02635

12. glutamine synthetase (uaagmda) (GLNSP3), EC 6.3.1.2
   ATP + Ammonium + Undecaprenyl-diphospho-N-acetylmuramoyl-(N-acetylglucosamine)-L-ala-D-glu-meso-2,6-diaminopimeloyl-D-ala-D-ala → ADP + H+ + phosphate + Undecaprenyl-diphospho-N-acetylmuramoyl-(N-acetylglucosamine)-L-alanyl-D-glutaminyl-meso-2,6-diaminopimeloyl-D-alanyl-D-alanine  (cytosol)
   Genes: SAG0078_RS113885

13. Peptidoglycan subunit synthesis (PEPGLY)
   Peptidoglycan polymer (n-1 subunits) + H+ + Undecaprenyl-diphospho-N-acetylmuramoyl-(N-acetylglucosamine)-L-ala-D-glu-meso-2,6-diaminopimeloyl-D-ala-D-ala → Peptidoglycan polymer (n subunits) + CO2 + Undecaprenyl diphosphate  (cytosol)
   Genes: SAG0078_RS113295 or SAG0078_RS111100 or SAG0078_RS118130

14. undecaprenyl-diphosphatase (UDCPDP), EC 3.6.1.27
   H2O + Undecaprenyl diphosphate → H+ + phosphate + Undecaprenyl phosphate  (cytosol)
   Genes: SAG0078_RS120965 or WP_000905327.1

15. Teichoic acid glucose substituted export (TECAGE)
   Peptidoglycan polymer (n-1 subunits) + Prenol-45n teichoic acid-glucose substituted ⇌ glycerol teichoic acid (n=45), linked, glucose substituted + Undecaprenyl phosphate  (cytosol)

16. Teichoic acid unsubstituted export (TECAUE)
   Peptidoglycan polymer (n-1 subunits) + Prenol-45n teichoic acid ⇌ glycerol teichoic acid (n=45), linked, unsubstituted + Undecaprenyl phosphate  (cytosol)

17. Polyglycerol-phosphate alpha-glucosyltransferase (PGPGT)
   Prenol-45n teichoic acid + 45 UDPglucose ⇌ 45 H+ + Prenol-45n teichoic acid-glucose substituted + 45 UDP  (cytosol)

18. Ethanolamine ammonia-lyase (ETHAAL), EC 4.3.1.7
   Ethanolamine → Acetaldehyde + Ammonium  (cytosol)
   Genes: SAG0078_RS116295 or WP_000625675.1

19. glucosamine-1-phosphate N-acetyltransferase (G1PACT), EC 2.3.1.157
   Acetyl-CoA + D-Glucosamine 1-phosphate → N-Acetyl-D-glucosamine 1-phosphate + CoA + H+  (cytosol)
   Genes: 1105270.3.263_5_4.peg

20. glutamine synthetase (uaaAgld) (GLNSP1), EC 6.3.1.2
   ATP + Ammonium + Undecaprenyl-diphospho-N-acetylmuramoyl-(N-acetylglucosamine)-L-alanyl-D-glutamyl-L-lysyl-D-alanyl-D-alanine → ADP + H+ + phosphate + Undecaprenyl-diphospho-N-acetylmuramoyl-(N-acetylglucosamine)-L-alanyl-D-glutaminyl-L-lysyl-D-alanyl-D-alanine  (cytosol)
   Genes: SAG0078_RS113885

21. Hexadecanoyl(palmitoyl)-glycerol-3-phosphate O-acyltransferase (HDG3PACT)
   Glycerol 3-phosphate + fa6coa,Iso-C16:0 CoA Isohexadecanoyl-CoA ⇌ 1-hexadecanoyl-sn-glycerol 3-phosphate + CoA  (cytosol)
   Genes: WP_001021321.1 or (SAG0078_RS116165 and SAG0078_RS117705)

22. isoheptadecanoyl-UDP-glucosyltransferase (monoglucosyl) (IHDUDPMG)
   1,2-Diisoheptadecanoyl-sn-glycerol + UDPglucose ⇌ H+ + Monoglucosyl-1,2 diisoheptadecanoylglycerol + UDP  (cytosol)

23. isoheptadecanoyl-UDP-glucosyltransferase (diglucosyl) (IHDUDPG)
   Monoglucosyl-1,2 diisoheptadecanoylglycerol + UDPglucose ⇌ Diglucosyl-1,2 diisoheptadecanoylglycerol + H+ + UDP  (cytosol)

24. isoheptadecanoyl-lipoteichoic acid synthesis (n=24), linked, unsubstituted (TECA1SI17), EC 2.7.8.12
   24 CDPglycerol + Diglucosyl-1,2 diisoheptadecanoylglycerol ⇌ 24 CMP + 24 H+ + Isoheptadecanoyllipoteichoic acid (n=24), linked, unsubstituted  (cytosol)

25. Isoheptadecanoyl-lipoteichoic acid synthesis n=24 linked glucose substituted (TECA2SI17)
   Isoheptadecanoyllipoteichoic acid (n=24), linked, unsubstituted + 24 UDPglucose ⇌ 24 H+ + Isoheptadecanoyllipoteichoic acid (n=24), linked, glucose substituted + 24 UDP  (cytosol)

26. Isoheptadecanoyl-lipoteichoic acid synthesis n=24 unlinked D-alanine substituted (TECA3SI17)
   24 D-alanine + 24 ATP + Isoheptadecanoyllipoteichoic acid (n=24), linked, unsubstituted → 24 AMP + 24 H2O + Isoheptadecanoyllipoteichoic acid (n=24), linked, D-alanine substituted + 24 Diphosphate  (cytosol)
   Genes: SAG0078_RS113770

27. isoheptadecanoyl-lipoteichoic acid synthesis (n=24), linked, N-acetylglucosamine substituted (TECA5SI17), EC 2.7.8.-
   Isoheptadecanoyllipoteichoic acid (n=24), linked, unsubstituted + 24 UDP-N-acetyl-alpha-D-glucosamine(2-) ⇌ 24 H+ + Isoheptadecanoyllipoteichoic acid (n=24), linked, N-acetyl-D-glucosamine + 24 UDP  (cytosol)
   Genes: SAG0078_RS120975

28. phosphoglucosamine mutase (PGAMT), EC 5.4.2.10
   D-Glucosamine 1-phosphate ⇌ D-Glucosamine 6-phosphate  (cytosol)
   Genes: 1105270.3.980_3.peg

29. Stearoyl-glycerol-3-phosphate O-acyltransferase (SGAT)
   Glycerol 3-phosphate + Stearoyl-CoA (n-C18:0CoA) → 1-octadecanoyl-sn-glycerol 3-phosphate + CoA  (cytosol)
   Genes: WP_001021321.1 or (SAG0078_RS117705 and SAG0078_RS116165)

30. Stearoyl-UDP-glucosyltransferase monoglucosyl (SUDPMGT)
   1,2-Diacyl-sn-glycerol (dioctadecanoyl, n-C18:0) + UDPglucose → H+ + Monoglucosyl-1,2 distearoylglycerol + UDP  (cytosol)

31. Stearoyl-UDP-glucosyltransferase diglucosyl (SUDPDGT)
   Monoglucosyl-1,2 distearoylglycerol + UDPglucose → Diglucosyl-1,2 distearoylglycerol + H+ + UDP  (cytosol)

32. stearoyl-lipoteichoic acid synthesis (n=24), linked, unsubstituted (TECA1S180), EC 2.7.8.12
   24 CDPglycerol + Diglucosyl-1,2 distearoylglycerol ⇌ 24 CMP + 24 H+ + Stearoyllipoteichoic acid (n=24), linked, unsubstituted  (cytosol)

33. Stearoyl-lipoteichoic acsd synthesis n=24 linked glucose substituted (TECA2S180)
   Stearoyllipoteichoic acid (n=24), linked, unsubstituted + 24 UDPglucose ⇌ 24 H+ + Stearoyllipoteichoic acid (n=24), linked, glucose substituted + 24 UDP  (cytosol)

34. Stearoyl-lipoteichoic acid synthesis n=24 unlinked D-alanine substituted (TECA3S180)
   24 D-alanine + 24 ATP + Stearoyllipoteichoic acid (n=24), linked, unsubstituted → 24 AMP + 24 H2O + 24 Diphosphate + Stearoyllipoteichoic acid (n=24), linked, D-alanine substituted  (cytosol)
   Genes: SAG0078_RS113770

35. stearoyl-lipoteichoic acid synthesis (n=24), linked, N-acetylglucosamine substituted (TECA5S180), EC 2.7.8.-
   Stearoyllipoteichoic acid (n=24), linked, unsubstituted + 24 UDP-N-acetyl-alpha-D-glucosamine(2-) ⇌ 24 H+ + Stearoyllipoteichoic acid (n=24), linked, N-acetyl-D-glucosamine + 24 UDP  (cytosol)
   Genes: SAG0078_RS120975

36. Tetradecanoyl-CoA(myristoyl)-glycerol-3-phosphate O-acyltransferase (TDG3PACT)
   Glycerol 3-phosphate + Tetradecanoyl-CoA (n-C14:0CoA) ⇌ 1-tetradecanoyl-sn-glycerol 3-phosphate + CoA  (cytosol)
   Genes: WP_001021321.1 or (SAG0078_RS116165 and SAG0078_RS117705)

37. DTDP-4-Dehydrorhamnose 3, 5-Epimerase (TDPDRE), EC 5.1.3.13
   dTDP-4-dehydro-6-deoxy-alpha-D-glucose(2-) → dTDP-4-dehydro-6-deoxy-L-mannose(2-)  (cytosol)
   Genes: WP_000139163.1 or SAG0078_RS119390

38. anteisoheptadecanoyl-lipoteichoic acid synthesis (n=24), linked, unsubstituted (TECA1SAI17), EC 2.7.8.12
   24 CDPglycerol + Diglucosyl-1,2 dianteisoheptadecanoylglycerol ⇌ Anteisoheptadecanoyllipoteichoic acid (n=24), linked, unsubstituted + 24 CMP + 24 H+  (cytosol)

39. Anteisoheptadecanoyl-lipoteichoic acid synthesis n=24 linked glucose substituted (TECA2SAI17)
   Anteisoheptadecanoyllipoteichoic acid (n=24), linked, unsubstituted + 24 UDPglucose ⇌ Anteisoheptadecanoyllipoteichoic acid (n=24), linked, glucose substituted + 24 H+ + 24 UDP  (cytosol)

40. Anteisoheptadecanoyl-lipoteichoic acid synthesis n=24 unlinked D-alanine substituted (TECA3SAI17)
   Anteisoheptadecanoyllipoteichoic acid (n=24), linked, unsubstituted + 24 D-alanine + 24 ATP → Anteisoheptadecanoyllipoteichoic acid (n=24), linked, D-alanine substituted + 24 AMP + 24 H2O + 24 Diphosphate  (cytosol)
   Genes: SAG0078_RS113770

41. anteisoheptadecanoyl-lipoteichoic acid synthesis (n=24), linked, N-acetylglucosamine substituted (TECA5SAI17), EC 2.7.8.-
   Anteisoheptadecanoyllipoteichoic acid (n=24), linked, unsubstituted + 24 UDP-N-acetyl-alpha-D-glucosamine(2-) ⇌ Anteisoheptadecanoyllipoteichoic acid (n=24), linked, N-acetyl-D-glucosamine + 24 H+ + 24 UDP  (cytosol)
   Genes: SAG0078_RS120975

42. Myristoyl-lipoteichoic acid synthesis n=24 unlinked D-alanine substituted (TECA3S140)
   24 D-alanine + 24 ATP + Myristoyllipoteichoic acid (n=24), linked, unsubstituted → 24 AMP + 24 H2O + Myristoyllipoteichoic acid (n=24), linked, D-alanine substituted + 24 Diphosphate  (cytosol)
   Genes: SAG0078_RS113770

43. Palmitoyl-lipoteichoic acid synthesis n=24 unlinked D-alanine substituted (TECA3S160)
   24 D-alanine + 24 ATP + Palmitoyllipoteichoic acid (n=24), linked, unsubstituted → 24 AMP + 24 H2O + Palmitoyllipoteichoic acid (n=24), linked, D-alanine substituted + 24 Diphosphate  (cytosol)
   Genes: SAG0078_RS113770

44. Anteisopentadecanoyl-lipoteichoic acid synthesis n=24 unlinked D-alanine substituted (TECA3SAI15)
   Anteisopentadecanoyllipoteichoic acid (n=24), linked, unsubstituted + 24 D-alanine + 24 ATP → Anteisopentadecanoyllipoteichoic acid (n=24), linked, D-alanine substituted + 24 AMP + 24 H2O + 24 Diphosphate  (cytosol)
   Genes: SAG0078_RS113770

45. Isotetradecanoyl-lipoteichoic acid synthesis n=24 unlinked D-alanine substituted (TECA3SI14)
   24 D-alanine + 24 ATP + Isotetradecanoyllipoteichoic acid (n=24), linked, unsubstituted → 24 AMP + 24 H2O + Isotetradecanoyllipoteichoic acid (n=24), linked, D-alanine substituted + 24 Diphosphate  (cytosol)
   Genes: SAG0078_RS113770

46. Isopentadecanoyl-lipoteichoic acid synthesis n=24 unlinked D-alanine substituted (TECA3SI15)
   24 D-alanine + 24 ATP + Isopentadecanoyllipoteichoic acid (n=24), linked, unsubstituted → 24 AMP + 24 H2O + Isopentadecanoyllipoteichoic acid (n=24), linked, D-alanine substituted + 24 Diphosphate  (cytosol)
   Genes: SAG0078_RS113770

47. Isohexadecanoyl-lipoteichoic acid synthesis n=24 unlinked D-alanine substituted (TECA3SI16)
   24 D-alanine + 24 ATP + Isohexadecanoyllipoteichoic acid (n=24), linked, unsubstituted → 24 AMP + 24 H2O + Isohexadecanoyllipoteichoic acid (n=24), linked, D-alanine substituted + 24 Diphosphate  (cytosol)
   Genes: SAG0078_RS113770

48. myristoyl-lipoteichoic acid synthesis (n=24), linked, N-acetylglucosamine substituted (TECA5S140), EC 2.7.8.-
   Myristoyllipoteichoic acid (n=24), linked, unsubstituted + 24 UDP-N-acetyl-alpha-D-glucosamine(2-) ⇌ 24 H+ + Myristoyllipoteichoic acid (n=24), linked, N-acetyl-D-glucosamine + 24 UDP  (cytosol)
   Genes: SAG0078_RS120975

49. palmitoyl-lipoteichoic acid synthesis (n=24), linked, N-acetylglucosamine substituted (TECA5S160), EC 2.7.8.-
   Palmitoyllipoteichoic acid (n=24), linked, unsubstituted + 24 UDP-N-acetyl-alpha-D-glucosamine(2-) ⇌ 24 H+ + Palmitoyllipoteichoic acid (n=24), linked, N-acetyl-D-glucosamine + 24 UDP  (cytosol)
   Genes: SAG0078_RS120975

50. anteisopentadecanoyl-lipoteichoic acid synthesis (n=24), linked, N-acetylglucosamine substituted (TECA5SAI15), EC 2.7.8.-
   Anteisopentadecanoyllipoteichoic acid (n=24), linked, unsubstituted + 24 UDP-N-acetyl-alpha-D-glucosamine(2-) ⇌ Anteisopentadecanoyllipoteichoic acid (n=24), linked, N-acetyl-D-glucosamine + 24 H+ + 24 UDP  (cytosol)
   Genes: SAG0078_RS120975

51. isotetradecanoyl-lipoteichoic acid synthesis (n=24), linked, N-acetylglucosamine substituted (TECA5SI14), EC 2.7.8.-
   Isotetradecanoyllipoteichoic acid (n=24), linked, unsubstituted + 24 UDP-N-acetyl-alpha-D-glucosamine(2-) ⇌ 24 H+ + Isotetradecanoyllipoteichoic acid (n=24), linked, N-acetyl-D-glucosamine + 24 UDP  (cytosol)
   Genes: SAG0078_RS120975

52. isopentadecanoyl-lipoteichoic acid synthesis (n=24), linked, N-acetylglucosamine substituted (TECA5SI15), EC 2.7.8.-
   Isopentadecanoyllipoteichoic acid (n=24), linked, unsubstituted + 24 UDP-N-acetyl-alpha-D-glucosamine(2-) ⇌ 24 H+ + Isopentadecanoyllipoteichoic acid (n=24), linked, N-acetyl-D-glucosamine + 24 UDP  (cytosol)
   Genes: SAG0078_RS120975

53. isohexadecanoyl-lipoteichoic acid synthesis (n=24), linked, N-acetylglucosamine substituted (TECA5SI16), EC 2.7.8.-
   Isohexadecanoyllipoteichoic acid (n=24), linked, unsubstituted + 24 UDP-N-acetyl-alpha-D-glucosamine(2-) ⇌ 24 H+ + Isohexadecanoyllipoteichoic acid (n=24), linked, N-acetyl-D-glucosamine + 24 UDP  (cytosol)
   Genes: SAG0078_RS120975

54. UDP-N-acetylenolpyruvoylglucosamine reductase (UAPGR), EC 1.1.1.158
   H+ + NADPH + UDP-N-acetyl-3-O-(1-carboxyvinyl)-D-glucosamine → NADP+ + UDP-N-acetylmuramate  (cytosol)
   Genes: murB or SAG0078_RS117505

55. UDP-N-acetylmuramoyl-L-alanine synthetase (UAMAS), EC 6.3.2.8
   L-alanine + ATP + UDP-N-acetylmuramate → ADP + H+ + phosphate + UDP-N-acetylmuramoyl-L-alanine  (cytosol)
   Genes: SAG0078_RS114570

56. UDP-N-acetylmuramoyl-L-alanyl-D-glutamate synthetase (UAMAGS), EC 6.3.2.9
   ATP + D-Glutamate + UDP-N-acetylmuramoyl-L-alanine → ADP + H+ + phosphate + UDP-N-acetylmuramoyl-L-alanyl-D-glutamate  (cytosol)
   Genes: WP_000849678.1 or SAG0078_RS119085

57. UDP-N-acetylmuramoyl-L-alanyl-D-glutamate:L-lysine ligase (AMAGLL)
   ATP + L-lysine + UDP-N-acetylmuramoyl-L-alanyl-D-glutamate ⇌ ADP + H+ + phosphate + UDP-N-acetylmuramoyl-L-alanyl-alpha-D-glutamyl-L-lysine  (cytosol)
   Genes: WP_000412418.1 or SAG0078_RS112735

58. UDP-N-acetylmuramoyl-L-alanyl-D-glutamyl-meso-2,6-diaminopimelate synthetase (UAAGDS), EC 6.3.2.13
   meso-2,6-Diaminoheptanedioate + ATP + UDP-N-acetylmuramoyl-L-alanyl-D-glutamate → ADP + H+ + phosphate + UDP-N-acetylmuramoyl-L-alanyl-D-gamma-glutamyl-meso-2,6-diaminopimelate  (cytosol)
   Genes: WP_000628277.1

59. UDP-N-acetylmuramoyl-L-alanyl-D-glutamyl-meso-2,6-diaminopimeloyl-D-alanyl-D-alanine synthetase (UGMDDS), EC 6.3.2.15
   D-Alanyl-D-alanine + ATP + UDP-N-acetylmuramoyl-L-alanyl-D-gamma-glutamyl-meso-2,6-diaminopimelate → ADP + H+ + phosphate + UDP-N-acetylmuramoyl-L-alanyl-D-glutamyl-meso-2,6-diaminopimeloyl-D-alanyl-D-alanine  (cytosol)

60. Undecaprenyl diphosphate synthase (UDCPDPS), EC 2.5.1.31
   Farnesyl diphosphate + 8 Isopentenyl diphosphate → 8 Diphosphate + Undecaprenyl diphosphate  (cytosol)
   Genes: SAG0078_RS114835